AGORA2 Streptococcus mutans ST1: Vitamin B12 metabolism
Organism: Streptococcus mutans ST1
10 reactions and 1 gene.

- Adenosyl cobyrinate diamide + 4 ATP + 4 L-glutamine + 4 Water → adenosyl-cobyric acid + 4 ADP + 4 L-glutamate + 4 proton + 4 hydrogenphosphate in the cytosol. adenosylcobyric acid synthase (glutamine-hydrolysing) (EC 6.3.5.10), encoded by 857118.3.191.peg.
- ATP + Cobinamide + proton ⇌ Adenosyl cobinamide + triphosphate(5-) in the cytosol. Cobinamide adenyltransferase (EC 2.5.1.17), no gene assigned.
- Adenosyl cobinamide + ATP → Adenosyl cobinamide phosphate + ADP + proton in the cytosol. Adenosyl cobinamide kinase (EC 2.7.1.156), no gene assigned.
- Adenosyl cobinamide phosphate + GTP + proton → Adenosine-GDP-cobinamide + Diphosphate in the cytosol. Adenosyl cobinamide phosphate guanyltransferase (EC 2.7.1.156), no gene assigned.
- Adenosine-GDP-cobinamide + N1-(alpha-D-ribosyl)-5,6-dimethylbenzimidazole → Adenosylcobalamin + GMP + proton in the cytosol. Adenosylcobalamin 5-phosphate synthase (EC 3.1.3.73), no gene assigned.
- 3 Fumarate + Protoporphyrinogen IX → Protoporphyrin + 3 Succinate in the cytosol. protoporphyrinogen oxidase (anaerobic) (EC 1.3.3.4), no gene assigned.
- N1-(5-Phospho-alpha-D-ribosyl)-5,6-dimethylbenzimidazole + Water → hydrogenphosphate + N1-(alpha-D-ribosyl)-5,6-dimethylbenzimidazole in the cytosol. alpha-ribazole 5-phosphate phosphatase (EC 3.1.3.-), no gene assigned.
- 2 S-Adenosyl-L-methionine + Uroporphyrinogen III → 2 S-Adenosyl-L-homocysteine + dihydrosirohydrochlorin + proton in the cytosol. uroporphyrinogen methyltransferase (EC 2.1.1.107), no gene assigned.
- dihydrosirohydrochlorin + Nicotinamide adenine dinucleotide → proton + Nicotinamide adenine dinucleotide - reduced + sirohydrochlorin in the cytosol. sirohydrochlorin dehydrogenase (NAD) (EC 1.3.1.76, 2.1.1.107), no gene assigned.
- Fe2+ + sirohydrochlorin → 3 proton + Siroheme in the cytosol. sirohydrochlorin ferrochelatase (EC 2.1.1.107, 1.3.1.76, 4.99.1.4), no gene assigned.